176279.9 (emmamglass/PATHGENN): beta-Alanine metabolism
Organism: Staphylococcus epidermidis RP62A
5 reactions and 8 genes.
The model file names no subsystems; reactions are grouped by the subsystem or pathway that their identifiers have in BiGG, VMH, KEGG or MetaCyc, so a group may be only a fragment of its pathway.
Identifiers like ser:SERP2084 are KEGG genes, often of other species, which seem to stand in for this genome's matching genes.

- 3-Aminopropanal + H2O + NAD ⇌ beta-Alanine + NADH + 2 H+ in the cytosol. 3-aminopropanal:NAD+ oxidoreductase (EC 1.2.1.-, 1.2.1.19, 1.2.1.3), encoded by ser:SERP2084 or ser:SERP1456 or ser:SERP1729 or sld:T261_0279.
- ATP + beta-Alanine + Pantoate → PPi + AMP + 2 H+ + PAN in the cytosol. Pantoate:Beta-Alanine Ligase (Amp-Forming) (EC 6.3.2.1), encoded by ser:SERP2151.
- 2-Oxoglutarate + beta-Alanine ⇌ L-Glutamate + 3-Oxopropanoate in the cytosol. 3-Aminopropanoate:2-oxoglutarate aminotransferase (EC 2.6.1.19, 2.6.1.55), encoded by ser:SERP2159.
- L-Aspartate + H+ → beta-Alanine + CO2 in the cytosol. L-Aspartate 1-Carboxy-Lyase (Beta-Alanine-Forming) (EC 4.1.1.11, 4.1.1.15), encoded by ser:SERP2150.
- 3-Hydroxypropanoyl-CoA ⇌ Acrylyl-CoA + H2O in the cytosol. 3-Hydroxypropionyl-CoA hydro-lyase (EC 4.2.1.116, 4.2.1.17), encoded by dex:HWD60_13890.